One subsystem of AGORA 1.03 Desulfovibrio piger ATCC 29098, a genome-scale metabolic model of Desulfovibrio piger ATCC 29098: 10 reactions and 15 genes.

1. acetaldehyde dehydrogenase (acetylating), EC 1.2.1.10
   acetaldehyde + Coenzyme A + Nicotinamide adenine dinucleotide <-> Acetyl-CoA + proton + Nicotinamide adenine dinucleotide - reduced  (cytosol)

2. Acetyl-CoA:carbon-dioxide ligase (ADP-forming)
   Acetyl-CoA + Carboxybiotin-carboxyl-carrier protein -> Holocarboxylase (biotin covalent bound to Lys residue of apoC) + Malonyl-CoA  (cytosol)
   Genes: 411464.8.peg.1686

3. Pyruvate-flavodoxin oxidoreductase (EC 1.2.7.-)
   Acetyl-CoA + carbon dioxide + Reduced ferredoxin <-> Coenzyme A + Oxidized ferredoxin + proton + pyruvate  (cytosol)
   Genes: 411464.8.peg.1624

4. D-Lactate Dehydrogenase, EC 1.1.1.28
   (R)-lactate + Nicotinamide adenine dinucleotide <-> proton + Nicotinamide adenine dinucleotide - reduced + pyruvate  (cytosol)

5. pyruvate formate lyase, EC 2.3.1.54
   Coenzyme A + pyruvate -> Acetyl-CoA + Formate  (cytosol)
   Genes: 411464.8.peg.1408 or (411464.8.peg.1605 and 411464.8.peg.1606) or (411464.8.peg.1641 and 411464.8.peg.1642) or (411464.8.peg.2271 and 411464.8.peg.2272) or 411464.8.peg.560

6. phosphotransacetylase, EC 2.3.1.8
   Acetyl-CoA + hydrogenphosphate <-> Acetyl phosphate + Coenzyme A  (cytosol)
   Genes: 411464.8.peg.1623

7. acetate kinase, EC 2.7.2.1, 2.7.2.15
   acetate + ATP <-> Acetyl phosphate + ADP  (cytosol)
   Genes: 411464.8.peg.1622

8. alcohol dehydrogenase (glycerol), EC 1.1.1.21, 1.1.1.72
   D-Glyceraldehyde + proton + Nicotinamide adenine dinucleotide - reduced <-> Glycerol + Nicotinamide adenine dinucleotide  (cytosol)
   Genes: 411464.8.peg.1177

9. Hydroxyacylglutathione Hydrolase, EC 3.1.2.6
   Water + (R)-S-lactoylglutathionate(1-) -> Reduced glutathione + proton + (R)-lactate  (cytosol)
   Genes: 411464.8.peg.196

10. Malic Enzyme (NADP), EC 1.1.1.40
   (S)-malate(2-) + Nicotinamide adenine dinucleotide phosphate -> carbon dioxide + Nicotinamide adenine dinucleotide phosphate - reduced + pyruvate  (cytosol)
   Genes: 411464.8.peg.1492

Genes: 411464.8.peg.1686, 411464.8.peg.1622, 411464.8.peg.1177, 411464.8.peg.196, 411464.8.peg.1492, 411464.8.peg.1408, 411464.8.peg.1605, 411464.8.peg.1606, 411464.8.peg.1641, 411464.8.peg.1642, 411464.8.peg.2271, 411464.8.peg.2272, 411464.8.peg.560, 411464.8.peg.1624, 411464.8.peg.1623

Subsystem: Pyruvate metabolism